One subsystem of Gut microbiome atlas model msp_0714c, a genome-scale metabolic model of Selenomonas bovis (metagenomic species pangenome msp_0714c): 14 reactions.
The model file names no subsystems; reactions are grouped by the subsystem or pathway that their identifiers have in BiGG, VMH, KEGG or MetaCyc, so a group may be only a fragment of its pathway.

reaction | equation | compartment | EC | gene rule | PMID
L-2-Aminoadipate:2-oxoglutarate aminotransferase | 2-Oxoglutarate + L-2-Aminoadipate ⇌ L-Glutamate + 2-Oxoadipate | cytosol | 2.6.1.39 | - | -
Acetyl-L,L-diaminopimelate aminotransferase | 2-Oxoglutarate + N-acetyl-LL-2,6-diaminopimelate ⇌ L-Glutamate + L-2-Acetamido-6-oxopimelate | cytosol | 2.6.1.- | - | -
N-Succinyl-L-2,6-diaminoheptanedioate:2-ocoglytarate | 2-Oxoglutarate + N-Succinyl-L-2,6-diaminopimelate ⇌ L-Glutamate + N-Succinyl-L-2-amino-6-oxopimelate | cytosol | 2.6.1.17 | - | -
Acetyl-CoA:L-2,3,4,5-tetrahydrodipicolinate N2-acetyltransferase | H2O + Acetyl-CoA + tetrahydrodipicolinate ⇌ CoA + L-2-Acetamido-6-oxopimelate | cytosol | 2.3.1.89 | - | -
N6-Acetyl-LL-2,6-diaminoheptanedioate amidohydrolase | H2O + N-acetyl-LL-2,6-diaminopimelate → Acetate + LL-2,6-Diaminopimelate | cytosol | 3.5.1.47 | - | -
LL-2,6-Diaminoheptanedioate 2-epimerase | LL-2,6-Diaminopimelate ⇌ meso-2,6-Diaminopimelate | cytosol | 5.1.1.7 | - | -
meso-2,6-Diaminoheptanedioate carboxy-lyase | H+ + meso-2,6-Diaminopimelate → CO2 + L-Lysine | cytosol | 4.1.1.20 | - | -
N6-(L-1,3-Dicarboxypropyl)-L-lysine:NAD+ oxidoreductase | NADH + 2-Oxoglutarate + L-Lysine + H+ → H2O + NAD + Saccharopine | cytosol | 1.5.1.7 | - | -
meso-2,6-diaminoheptanedioate:NADP+ oxidoreductase (deaminating) | H2O + NADP + meso-2,6-Diaminopimelate ⇌ NADPH + NH3 + H+ + L-2-Amino-6-oxopimelate | cytosol | 1.4.1.16 | - | -
UDP-N-acetylmuramoyl-L-alanyl-D-glutamate:meso-2,6- | ATP + meso-2,6-Diaminopimelate + UDP-N-acetylmuramoyl-L-alanyl-D-glutamate → ADP + Phosphate + H+ + UDP-N-acetylmuramoyl-L-alanyl-D-gamma-glutamyl-meso-2-6-diaminopimelate | cytosol | 6.3.2.13 | - | -
UDP-N-acetylmuramoyl-L-alanyl-D-glutamyl-meso-2,6- | ATP + Ala-Ala + UDP-N-acetylmuramoyl-L-alanyl-D-gamma-glutamyl-meso-2-6-diaminopimelate → ADP + Phosphate + H+ + UDP-N-acetylmuramoyl-L-alanyl-D-glutamyl-6-carboxy-L-lysyl-D-alanyl- D-alanine | cytosol | 6.3.2.10, 6.3.2.15 | - | -
LL-2,6-diaminoheptanedioate:2-oxoglutarate aminotransferase | 2-Oxoglutarate + LL-2,6-Diaminopimelate → H2O + L-Glutamate + H+ + tetrahydrodipicolinate | cytosol | 2.6.1.83 | - | -
2,3,4,5-Tetrahydrodipicolinate:NAD+ oxidoreductase | NAD + tetrahydrodipicolinate ⇌ NADH + H+ + Dihydrodipicolinate | cytosol | 1.3.1.26 | - | -
2,3,4,5-Tetrahydrodipicolinate:NADP+ oxidoreductase | NADP + tetrahydrodipicolinate ⇌ NADPH + H+ + Dihydrodipicolinate | cytosol | 1.3.1.26 | - | -

Subsystem: Lysine biosynthesis